A KEGG organism pathway
Organism: Thermococcus sp. 4557 (Prokaryotes > Archaea > Methanobacteriota > Thermococcus)
Projected from a reference pathway through KEGG orthologs, so not all of it need apply to this organism.

Reactions:
  Phenylpyruvate <=> L-Phenylalanine. L-Phenylalanine + 2-Oxoglutarate <=> Phenylpyruvate + L-Glutamate (R00694, EC 2.6.1.1, 2.6.1.9). Catalysed by aspartate aminotransferase: GQS_09360; histidinol-phosphate aminotransferase: GQS_01540.

This pathway is Phenylalanine metabolism - Thermococcus sp. 4557.
KEGG pathway the00360
Class: Metabolism > Amino acid metabolism
